bin24.fa_assembly.RAST.mdl (vicru93/Community-scale-metabolic-modelling-in-AD): Cysteine and methionine metabolism
Organism: an organism or community that the file does not name
12 reactions and 22 genes.
The model file names no subsystems; reactions are grouped by the subsystem or pathway that their identifiers have in BiGG, VMH, KEGG or MetaCyc, so a group may be only a fragment of its pathway.

- H2S + O-Acetyl-L-serine => Acetate + L-Cysteine in the cytosol. O3-acetyl-L-serine:hydrogen-sulfide 2-amino-2-carboxyethyltransferase (EC 2.5.1.65, 2.5.1.47), encoded by (bin24.fa_assembly.RAST.CDS.2661_mRNA and bin24.fa_assembly.RAST.CDS.2415_mRNA and bin24.fa_assembly.RAST.CDS.2415 and bin24.fa_assembly.RAST.CDS.2661) or (bin24.fa_assembly.RAST.CDS.8_mRNA and bin24.fa_assembly.RAST.CDS.8).
- H2S2O3 + O-Acetyl-L-serine <=> Acetate + H+ + S-sulfocysteine in the cytosol. O3-Acetyl-L-serine acetate-lyase (adding hydrogen sulfide) (EC 2.5.1.48, 2.5.1.47), encoded by bin24.fa_assembly.RAST.CDS.8_mRNA and bin24.fa_assembly.RAST.CDS.8.
- 2-Oxoglutarate + L-Cysteine <=> L-Glutamate + Mercaptopyruvate in the cytosol. L-Cysteine:2-oxoglutarate aminotransferase (EC 2.6.1.1, 2.6.1.3), encoded by bin24.fa_assembly.RAST.CDS.1247 and bin24.fa_assembly.RAST.CDS.341_mRNA and bin24.fa_assembly.RAST.CDS.341 and bin24.fa_assembly.RAST.CDS.2468 and bin24.fa_assembly.RAST.CDS.2468_mRNA and bin24.fa_assembly.RAST.CDS.1247_mRNA.
- 2-Oxoglutarate + L-Cysteate <=> L-Glutamate + 3-Sulfopyruvate in the cytosol. L-Cysteate:2-oxoglutarate aminotransferase (EC 2.6.1.1), encoded by bin24.fa_assembly.RAST.CDS.1247 and bin24.fa_assembly.RAST.CDS.341_mRNA and bin24.fa_assembly.RAST.CDS.341 and bin24.fa_assembly.RAST.CDS.2468 and bin24.fa_assembly.RAST.CDS.2468_mRNA and bin24.fa_assembly.RAST.CDS.1247_mRNA.
- methylthioribose-1-phosphate <=> methylthioribulose-1-phosphate in the cytosol. 5-Methylthio-5-deoxy-D-ribose-1-phosphate ketol-isomerase (EC 5.3.1.23), encoded by bin24.fa_assembly.RAST.CDS.1163 and bin24.fa_assembly.RAST.CDS.1163_mRNA.
- H2O + S-Adenosyl-homocysteine => Homocysteine + Adenosine in the cytosol. S-Adenosyl-L-homocysteine hydrolase (EC 3.3.1.1), no gene assigned.
- Homocysteine + 5-Methyltetrahydropteroyltri-L-glutamate <=> L-Methionine + Tetrahydropteroyltri-L-glutamate in the cytosol. 5-Methyltetrahydropteroyltri-L-glutamate:L-homocysteine S-methyltransferase (EC 2.1.1.14), encoded by bin24.fa_assembly.RAST.CDS.536_mRNA and bin24.fa_assembly.RAST.CDS.536.
- H2O + ATP + L-Methionine => Phosphate + PPi + S-Adenosyl-L-methionine + H+ in the cytosol. ATP:L-methionine S-adenosyltransferase (EC 2.5.1.6), encoded by bin24.fa_assembly.RAST.CDS.451_mRNA and bin24.fa_assembly.RAST.CDS.451 and bin24.fa_assembly.RAST.CDS.2407_mRNA and bin24.fa_assembly.RAST.CDS.2407.
- S-Adenosyl-L-methionine + H+ => CO2 + S-Adenosylmethioninamine in the cytosol. S-adenosyl-L-methionine carboxy-lyase [(5-deoxy-5-adenosyl)(3-aminopropyl)methylsulfonium-forming] (EC 4.1.1.50), no gene assigned.
- S-Adenosylmethioninamine + Putrescine => H+ + 5-Methylthioadenosine + Spermidine in the cytosol. S-Adenosylmethioninamine:putrescine 3-aminopropyltransferase (EC 2.5.1.16), no gene assigned.
- 5-Methylthioadenosine + H2O => 5-Methylthio-D-ribose + Adenine in the cytosol. Methylthioadenosine methylthioribohydrolase (EC 3.2.2.16, 3.2.2.9), no gene assigned.
- Homocysteine + 5-Methyltetrahydrofolate <=> L-Methionine + Tetrahydrofolate in the cytosol. 5-Methyltetrahydrofolate:L-homocysteine S-methyltransferase (EC 2.1.1.13), encoded by bin24.fa_assembly.RAST.CDS.1327 and bin24.fa_assembly.RAST.CDS.1327_mRNA.